One subsystem of Model Exported from COBRA Toolbox (hongzhonglu/yeast_GEM_multi_omics_analysis), a genome-scale metabolic model of Saccharomyces cerevisiae S288C: 10 reactions and 11 genes.

1. acetyl-CoA synthetase
   acetate + ATP + CoA -> acetyl-CoA + AMP + diphosphate  (cytoplasm)
   Genes: ACS1 or ACS2

2. acetyl-CoA synthetase nuclear
   acetate + ATP + CoA -> acetyl-CoA + AMP + diphosphate  (cytoplasm)
   Genes: ACS2

3. homocitrate synthase
   2-oxoglutarate + acetyl-CoA + H2O -> CoA + H+ + homocitrate  (cytoplasm)
   Genes: LYS21 or LYS20
   Note: MetaNetX ID curated (PR #220)

4. aldehyde dehydrogenase (acetylaldehyde, NADP)
   acetaldehyde + H2O + NADP(+) -> acetate + 2 H+ + NADPH  (cytoplasm)
   Genes: ALD5 or ALD4

5. acetyl-CoA synthetase
   acetate + ATP + CoA -> acetyl-CoA + AMP + diphosphate  (cytoplasm)
   Genes: ACS1

6. homocitrate synthase
   2-oxoglutarate + acetyl-CoA + H2O -> CoA + H+ + homocitrate  (cytoplasm)
   Genes: LYS21 or LYS20
   Note: MetaNetX ID curated (PR #220)

7. L-lactaldehyde:NADP+ 1-oxidoreductase
   H+ + methylglyoxal + NADPH -> (S)-lactaldehyde + NADP(+)  (cytoplasm)
   Genes: GRE3 or GRE2

8. malic enzyme (NAD)
   (S)-malate + NAD -> CO2 + NADH + pyruvate  (cytoplasm)
   Genes: MAE1

9. malic enzyme (NADP)
   (S)-malate + NADP(+) -> CO2 + NADPH + pyruvate  (cytoplasm)
   Genes: MAE1

10. pyruvate carboxylase
   ATP + bicarbonate + pyruvate -> ADP + H+ + oxaloacetate + phosphate  (cytoplasm)
   Genes: PYC2 or PYC1

Subsystem: Pyruvate metabolism